173.210 (emmamglass/PATHGENN): Limonene and pinene degradation
Organism: Leptospira interrogans
3 reactions and 5 genes.
The model file names no subsystems; reactions are grouped by the subsystem or pathway that their identifiers have in BiGG, VMH, KEGG or MetaCyc, so a group may be only a fragment of its pathway.
The model names genes by KEGG entries, such as sld:T261_0279. These are probably homologs, not this organism's own genes.

1. Aldehyde:NAD+ oxidoreductase, EC 1.2.1.3
   Perillaldehyde + H2O + NAD <=> Perillic acid + NADH + 2 H+  (cytosol)
   Genes: sld:T261_0279 or lil:LA_0869

2. cis-2-Methyl-5-isopropylhexa-2,5-dienoyl-CoA hydro-lyase, EC 4.2.1.17
   cis-2-Methyl-5-isopropylhexa-2,5-dienoyl-CoA + H2O <=> 3-Hydroxy-2,6-dimethyl-5-methylene-heptanoyl-CoA  (cytosol)
   Genes: lie:LIF_A2699 or lis:LIL_10573 or lil:LA_1032

3. trans-2-Methyl-5-isopropylhexa-2,5-dienoyl-CoA hydro-lyase, EC 4.2.1.17
   trans-2-Methyl-5-isopropylhexa-2,5-dienoyl-CoA + H2O <=> 3-Hydroxy-2,6-dimethyl-5-methylene-heptanoyl-CoA  (cytosol)
   Genes: lie:LIF_A2699 or lis:LIL_10573 or lil:LA_1032

Genes: sld:T261_0279, lil:LA_0869, lie:LIF_A2699, lis:LIL_10573, lil:LA_1032